blankName (saracardoso/Metabolic_Models): Porphyrin metabolism
Organism: Homo sapiens
18 reactions and 18 genes.

- 2-amino-3-oxoadipate + H+ => 5-aminolevulinate + CO2 in the mitochondria. MAR04657 (EC 2.3.1.37), encoded by ALAS1 or ALAS2 or CPNE7. PMID 7592562. Closed in the default model.
- 2 5-aminolevulinate => H+ + 2 H2O + porphobilinogen in the cytosol. MAR04744 (EC 4.2.1.24), encoded by ALAD. PMID 15144063, 2394940. Closed in the default model.
- H2O + 4 porphobilinogen => 4 H+ + hydroxymethylbilane + 4 NH3 in the cytosol. MAR04746 (EC 2.5.1.61), encoded by HMBS. PMID 1418238.
- hydroxymethylbilane => H2O + uroporphyrinogen III in the cytosol. MAR04748 (EC 4.2.1.75), encoded by UROS. PMID 3138984, 6466301, 7092213.
- 4 H+ + uroporphyrinogen III => 4 CO2 + coproporphyrinogen III in the cytosol. MAR04750 (EC 4.1.1.37), encoded by UROD.
- coproporphyrinogen III + 2 H+ + O2 => 2 CO2 + 2 H2O + protoporphyrinogen IX in the cytosol. MAR04752 (EC 1.3.3.3), encoded by CPOX. PMID 11248690, 16176984, 16239244.
- 3 O2 + protoporphyrinogen IX => 3 H2O2 + protoporphyrin in the cytosol. MAR04757 (EC 1.3.3.4), encoded by PPOX.
- coproporphyrin III + 6 H+ <=> coproporphyrinogen III in the cytosol. MAR04770, no gene assigned. PMID 11281297.
- 6 H+ + uroporphyrin I <=> uroporphyrinogen III in the cytosol. MAR04769, no gene assigned. PMID 11281297.
- H2O + uroporphyrinogen I <=> hydroxymethylbilane in the cytosol. MAR04771, no gene assigned.
- 3 O2 + protoporphyrinogen IX => 3 H2O2 + protoporphyrin in the mitochondria. MAR04755 (EC 1.3.3.4), encoded by PPOX. PMID 14535846, 16621625, 9578577. Closed in the default model.
- Fe2+ [mitochondria] + protoporphyrin [mitochondria] => 2 H+ [cytosol] + heme [mitochondria]. MAR04758 (EC 4.99.1.1), encoded by FECH. PMID 11175906, 11215517, 11853551, 11947230, 1624416, 182145, 2310748, 3196293, 3702737, 406931, 6425295, 7309736, 8818224, 9712849, 9808757.
- biliverdin + H+ + NADH => bilirubin + NAD+ in the cytosol. MAR04764 (EC 1.3.1.24), encoded by BLVRB or BLVRA.
- 4 H+ + uroporphyrinogen I => 4 CO2 + coproporphyrinogen I in the cytosol. MAR04772 (EC 4.1.1.37), encoded by UROD. PMID 17360334.
- coproporphyrin I + 6 H+ <=> coproporphyrinogen I in the cytosol. MAR04773, no gene assigned. PMID 11281297.
- biliverdin + H+ + NADPH => bilirubin + NADP+ in the cytosol. MAR08634 (EC 1.5.1.30, 1.3.1.24), encoded by BLVRB or BLVRA.
- 4 Fe2+ + 4 H+ + O2 => 4 Fe3+ + 2 H2O in the extracellular. MAR03991 (EC 1.16.3.1), encoded by CP or HPS3 or FXN or FTH1 or FTMT. PMID 16405854, 2154449, 9162052, 9722559.
- ascorbate + 2 Fe3+ => dehydroascorbic acid + 2 Fe2+ + 2 H+ in the extracellular. MAR06395 (EC 1.-.-.-), encoded by CYBRD1.